Glyoxylate Metabolism in Achromobacter xylosoxidans
Subsystem of Achromobacter xylosoxidans GCA_016403305.1 (cristalzucsd/Achromobacter_xylosoxidans), a genome-scale metabolic model of Achromobacter xylosoxidans. It holds 5 reactions and 5 genes.
The model file names no subsystems; reactions are grouped by the subsystem or pathway that their identifiers have in BiGG, VMH, KEGG or MetaCyc, so a group may be only a fragment of its pathway.

1. Glycerate kinase, EC 2.7.1.31
   ATP + (R)-Glycerate → H+ + 3-Phospho-D-glycerate + ADP  (cytoplasm)
   Genes: G_QQE56325__46__1

2. Dehydroglycine Hydratase
   H+ + Dehydroglycine + H2O → Glyoxylate + Ammonium  (cytoplasm)
   Genes: G_QQE56239__46__1

3. Glycolate dehydrogenase (NAD), EC 1.1.1.79, 1.1.1.26, 1.1.1.29
   H+ + Glyoxylate + NADH → Glycolate + NAD+  (cytoplasm)
   Genes: G_QQE58963__46__1 or G_QQE56225__46__1

4. Glycolate dehydrogenase (NADP), EC 1.1.1.79
   H+ + Glyoxylate + NADPH → Glycolate + NADP+  (cytoplasm)
   Genes: G_QQE58963__46__1 or G_QQE56225__46__1

5. Glyoxalate carboligase, EC 4.1.1.47
   H+ + 2 Glyoxylate → 2-Hydroxy-3-oxopropanoate + CO2  (cytoplasm)
   Genes: G_QQE55509__46__1